AGORA2 Streptococcus pneumoniae GA60190: CoA synthesis
Organism: Streptococcus pneumoniae GA60190
9 reactions and 9 genes.

reaction | equation | compartment | EC | gene rule | PMID
ACPS1: acyl-carrier protein synthase | apoprotein + CoA -> acyl carrier protein + H+ + adenosine 3,5-bismonophosphate(4-) | cytosol | 2.7.8.7 | CN14_RS10770 | -
DPRr: 2 dehydropantoate 2 reductase | 2-Dehydropantoate + H+ + NADPH <-> NADP+ + (R)-Pantoate | cytosol | 1.1.1.169 | CN14_RS05225 | -
PNTK: Pantothenate Kinase | ATP + (R)-Pantothenate -> D-4-Phosphopantothenate + ADP + H+ | cytosol | 2.7.1.33 | 1105120.3.795_7.peg | -
PPNCL3: Phosphopantothenate-Cysteine Ligase | D-4-Phosphopantothenate + ATP + L-cysteine -> N-((R)-4-Phosphopantothenoyl)-L-cysteine + AMP + H+ + Diphosphate | cytosol | 6.3.2.-, 6.3.2.5 | CN14_RS08735 | -
PPCDC: Phosphopantothenoylcysteine Decarboxylase | N-((R)-4-Phosphopantothenoyl)-L-cysteine + H+ -> CO2 + Pantetheine 4-phosphate | cytosol | 4.1.1.36 | 1105120.3.1161.peg | -
PTPAT: Phosphopantetheine Adenylyltransferase (Ec 2.7.7.3) | ATP + H+ + Pantetheine 4-phosphate -> Dephospho-CoA + Diphosphate | cytosol | - | 1105120.3.1879_15.peg or 1105120.3.1880_15.peg | -
DPCOAK: Dephospho Coenzyme A Kinase | ATP + Dephospho-CoA -> ADP + CoA + H+ | cytosol | 2.7.1.24 | 1105120.3.932_12.peg | -
r0578: ATP:Pantothenate 4-Phosphotransferase | ATP + pantetheine <-> ADP + H+ + Pantetheine 4-phosphate | cytosol | 2.7.1.33 | 1105120.3.795_7.peg | -
r0671: (R)-4-Phosphopantothenate:L-Cysteine Ligase Ec:6.3.2.5 | D-4-Phosphopantothenate + CTP + L-cysteine -> N-((R)-4-Phosphopantothenoyl)-L-cysteine + CMP + H+ + Diphosphate | cytosol | 6.3.2.5 | 1105120.3.1160.peg | -

Genes: CN14_RS10770, 1105120.3.932_12.peg, CN14_RS05225, 1105120.3.795_7.peg, 1105120.3.1161.peg, CN14_RS08735, 1105120.3.1879_15.peg, 1105120.3.1880_15.peg, 1105120.3.1160.peg